Phenylalanine metabolism in Gallibacterium anatis (strain UMN179)
Subsystem of Path2Models BMID000000141835, a genome-scale metabolic model of Gallibacterium anatis (strain UMN179). It holds 10 reactions and 11 genes.
The model assigns no subsystems; reactions are grouped by the KEGG pathway of their KEGG reaction, so a group may be only a fragment of its pathway. Arrows are two-way because the pipeline did not curate directions.

1. L-Phenylalanine:2-oxoglutarate aminotransferase, EC 2.6.1.1, 2.6.1.24, 2.6.1.42, 2.6.1.5, 2.6.1.57, 2.6.1.58, 2.6.1.60, 2.6.1.7, 2.6.1.9
   2-oxoglutarate + L-phenylalanine ⇌ keto-phenylpyruvate + L-glutamate  (intracellular)
   Genes: UMN179_01800 or UMN179_02055 or UMN179_02246 or MetaCyc_GHKG_638_MONOMER or MetaCyc_GHKG_2301_MONOMER
   KEGG R00694

2. D-phenylalanine:acceptor oxidoreductase (deaminating), EC 1.4.99.1
   H2O + D-phenylalanine zwitterion + an oxidized electron acceptor ⇌ NH4(+) + keto-phenylpyruvate + AH2  (intracellular)
   Genes: UMN179_01662
   KEGG R01374

3. L-phenylalanine:NAD+ oxidoreductase (deaminating), EC 1.4.1.20, 1.4.1.9
   H2O + NAD(+) + L-phenylalanine ⇌ H(+) + NADH(2-) + NH4(+) + keto-phenylpyruvate  (intracellular)
   Genes: UMN179_01800 or UMN179_02055 or UMN179_02246
   KEGG R00688

4. acetaldehyde:NAD+ oxidoreductase (CoA-acetylating), EC 1.2.1.10
   H(+) + NADH(2-) + acetyl-CoA(4-) ⇌ CoA + acetaldehyde + NAD(+)  (intracellular)
   Genes: UMN179_01404 or MetaCyc_GHKG_1454_MONOMER
   KEGG R00228

5. (S)-3-hydroxyacyl-CoA:NAD+ oxidoreductase, EC 1.1.1.157, 1.1.1.35
   H(+) + NADH(2-) + 3-oxoadipyl-CoA(5-) ⇌ 3-hydroxyadipyl-CoA + NAD(+)  (intracellular)
   Genes: UMN179_01473
   KEGG R06941

6. (3S)-3-hydroxyacyl-CoA hydro-lyase, EC 4.2.1.17
   H2O + 2,3-didehydroadipoyl-CoA ⇌ 3-hydroxyadipyl-CoA  (intracellular)
   Genes: UMN179_01473
   KEGG R06942

7. Phenylethylalcohol:NAD+ oxidoreductase, EC 1.1.1.1, 1.1.1.90
   H(+) + NADH(2-) + phenylacetaldehyde ⇌ 2-phenylethanol + NAD(+)  (intracellular)
   Genes: MetaCyc_GHKG_1223_MONOMER or MetaCyc_GHKG_1454_MONOMER
   KEGG R02611

8. L-Phenylalanine:oxygen oxidoreductase (deaminating), EC 1.4.3.2
   H2O + dioxygen + L-phenylalanine ⇌ NH4(+) + keto-phenylpyruvate + hydrogen peroxide  (intracellular)
   Genes: UMN179_01800 or UMN179_02055 or UMN179_02246
   KEGG R00689

9. L-phenylalanine:pyruvate aminotransferase, EC 2.6.1.58
   pyruvate + L-phenylalanine ⇌ keto-phenylpyruvate + L-alanine zwitterion  (intracellular)
   Genes: UMN179_01800 or UMN179_02055 or UMN179_02246
   KEGG R00692

10. Succinyl-CoA:acetyl-CoA C-acyltransferase, EC 2.3.1.-, 2.3.1.16, 2.3.1.174
   CoA + 3-oxoadipyl-CoA(5-) ⇌ acetyl-CoA(4-) + succinyl-CoA(5-)  (intracellular)
   Genes: UMN179_01472
   KEGG R00829